One subsystem of MAG4 (Sahak212/metabolic_models), a genome-scale metabolic model of an organism or community that the file does not name: 7 reactions and 3 genes.

1. ATP:nicotinamide-nucleotide adenylyltransferase, EC 2.7.7.18
   ATP + Nicotinamide ribonucleotide <=> PPi + NAD  (cytosol)
   Genes: contig_4_458610_458008
   KEGG R00137; MetaNetX MNXR95841

2. L-Aspartic acid:oxygen oxidoreductase (deaminating), EC 1.4.3.16
   H2O + O2 + L-Aspartate => H2O2 + NH3 + Oxaloacetate  (cytosol)
   Genes: contig_4_201992_200385
   KEGG R00357; MetaNetX MNXR96088

3. L-aspartate:oxygen oxidoreductase, EC 1.4.3.16
   O2 + L-Aspartate => H+ + H2O2 + Iminoaspartate  (cytosol)
   Genes: contig_4_201992_200385
   KEGG R00481; MetaNetX MNXR96094

4. ATP:nicotinamide-nucleotide adenylyltransferase, EC 2.7.7.18
   ATP + Nicotinate ribonucleotide <=> PPi + Deamido-NAD  (cytosol)
   Genes: contig_4_458610_458008
   KEGG R03005; MetaNetX MNXR101978

5. deamido-NAD+:ammonia ligase (AMP-forming), EC 6.3.5.1
   NH3 + ATP + Deamido-NAD => PPi + 2 H+ + NAD + AMP  (cytosol)
   Genes: contig_2_286737_288572
   KEGG R00189; MetaNetX MNXR101897

6. Deamido-NAD+:L-glutamine amido-ligase (AMP-forming), EC 6.3.5.1
   H2O + ATP + L-Glutamine + Deamido-NAD => PPi + 2 H+ + NAD + L-Glutamate + AMP  (cytosol)
   Genes: contig_2_286737_288572
   KEGG R00257; MetaNetX MNXR97678

7. L-aspartate : fumarate oxidoreductase (deaminating), EC 1.4.3.16
   L-Aspartate + Fumarate => H+ + Succinate + Iminoaspartate  (cytosol)
   Genes: contig_4_201992_200385

Genes: contig_4_458610_458008, contig_2_286737_288572, contig_4_201992_200385

Subsystem: NAD de novo biosynthesis I (from aspartate)